A KEGG organism pathway
Organism: Sphingobium sp. RSMS (Prokaryotes > Bacteria > Alphaproteobacteria > Sphingobium)
Genes are placed on KEGG's reference pathway by orthology. The organism may not use every step.
Only part of this genome's gene assignments is listed here. (part 1 of 5)

[Reaction sequence 1]
Step 1: Acetyl-[acyl-carrier protein] + Malonyl-[acyl-carrier protein] <=> Acetoacetyl-[acp]. Acetyl-[acyl-carrier protein] + Malonyl-[acyl-carrier protein] <=> Acetoacetyl-[acp] + CO2 + Acyl-carrier protein (R04355, EC 2.3.1.179). Catalysed by 3-oxoacyl-[acyl-carrier-protein] synthase II: fabF (EGM87_02390).
Step 2: Acetoacetyl-[acp] <=> (3R)-3-Hydroxybutanoyl-[acyl-carrier protein]. (3R)-3-Hydroxybutanoyl-[acyl-carrier protein] + NADP+ <=> Acetoacetyl-[acp] + NADPH + H+ (R04533, EC 1.1.1.100). Catalysed by 3-oxoacyl-[acyl-carrier protein] reductase: fabG (EGM87_02380), EGM87_04105, EGM87_05295, EGM87_05450, EGM87_18675, EGM87_20275.
Step 3: (3R)-3-Hydroxybutanoyl-[acyl-carrier protein] <=> But-2-enoyl-[acyl-carrier protein]. (3R)-3-Hydroxybutanoyl-[acyl-carrier protein] <=> But-2-enoyl-[acyl-carrier protein] + H2O (R04428, EC 4.2.1.59). Catalysed by 3-hydroxyacyl-[acyl-carrier-protein] dehydratase: fabZ (EGM87_01505).
Step 4: But-2-enoyl-[acyl-carrier protein] <=> Butyryl-[acp]. Butyryl-[acp] + NAD+ <=> But-2-enoyl-[acyl-carrier protein] + NADH + H+ (R04429, EC 1.3.1.9). Catalysed by enoyl-[acyl-carrier protein] reductase I: fabI (EGM87_15635); enoyl-[acyl-carrier protein] reductase II: EGM87_10195. Alternatively: Butyryl-[acp] + NADP+ <=> But-2-enoyl-[acyl-carrier protein] + NADPH + H+ (R04430, EC 1.3.1.10). Catalysed by enoyl-[acyl-carrier protein] reductase I: fabI.
Step 5: Butyryl-[acp] + Malonyl-[acyl-carrier protein] <=> 3-Oxohexanoyl-[acp]. Butyryl-[acp] + Malonyl-[acyl-carrier protein] <=> 3-Oxohexanoyl-[acp] + CO2 + Acyl-carrier protein (R04952, EC 2.3.1.179). Catalysed by 3-oxoacyl-[acyl-carrier-protein] synthase II: fabF.
Step 6: 3-Oxohexanoyl-[acp] <=> (3R)-3-Hydroxyhexanoyl-[acyl-carrier protein]. (3R)-3-Hydroxyhexanoyl-[acyl-carrier protein] + NADP+ <=> 3-Oxohexanoyl-[acp] + NADPH + H+ (R04953, EC 1.1.1.100). Catalysed by 3-oxoacyl-[acyl-carrier protein] reductase: fabG, EGM87_04105, EGM87_05295, EGM87_05450, EGM87_18675, EGM87_20275.
Step 7: (3R)-3-Hydroxyhexanoyl-[acyl-carrier protein] <=> trans-Hex-2-enoyl-[acp]. (3R)-3-Hydroxyhexanoyl-[acyl-carrier protein] <=> trans-Hex-2-enoyl-[acp] + H2O (R04954, EC 4.2.1.59). Catalysed by 3-hydroxyacyl-[acyl-carrier-protein] dehydratase: fabZ.
Step 8: trans-Hex-2-enoyl-[acp] <=> Hexanoyl-[acp]. Hexanoyl-[acp] + NAD+ <=> trans-Hex-2-enoyl-[acp] + NADH + H+ (R04955, EC 1.3.1.9). Catalysed by enoyl-[acyl-carrier protein] reductase I: fabI; enoyl-[acyl-carrier protein] reductase II: EGM87_10195. Alternatively: Hexanoyl-[acp] + NADP+ <=> trans-Hex-2-enoyl-[acp] + NADPH + H+ (R04956, EC 1.3.1.10). Catalysed by enoyl-[acyl-carrier protein] reductase I: fabI.
Step 9: Hexanoyl-[acp] + Malonyl-[acyl-carrier protein] <=> 3-Oxooctanoyl-[acp]. Hexanoyl-[acp] + Malonyl-[acyl-carrier protein] <=> 3-Oxooctanoyl-[acp] + CO2 + Acyl-carrier protein (R04957, EC 2.3.1.179). Catalysed by 3-oxoacyl-[acyl-carrier-protein] synthase II: fabF.
Step 10: 3-Oxooctanoyl-[acp] <=> (3R)-3-Hydroxyoctanoyl-[acyl-carrier protein]. (3R)-3-Hydroxyoctanoyl-[acyl-carrier protein] + NADP+ <=> 3-Oxooctanoyl-[acp] + NADPH + H+ (R04536, EC 1.1.1.100). Catalysed by 3-oxoacyl-[acyl-carrier protein] reductase: fabG, EGM87_04105, EGM87_05295, EGM87_05450, EGM87_18675, EGM87_20275.
Step 11: (3R)-3-Hydroxyoctanoyl-[acyl-carrier protein] <=> trans-Oct-2-enoyl-[acp]. (3R)-3-Hydroxyoctanoyl-[acyl-carrier protein] <=> trans-Oct-2-enoyl-[acp] + H2O (R04537, EC 4.2.1.59). Catalysed by 3-hydroxyacyl-[acyl-carrier-protein] dehydratase: fabZ.
Step 12: trans-Oct-2-enoyl-[acp] <=> Octanoyl-[acp]. Octanoyl-[acp] + NAD+ <=> trans-Oct-2-enoyl-[acp] + NADH + H+ (R04958, EC 1.3.1.9). Catalysed by enoyl-[acyl-carrier protein] reductase I: fabI; enoyl-[acyl-carrier protein] reductase II: EGM87_10195. Alternatively: Octanoyl-[acp] + NADP+ <=> trans-Oct-2-enoyl-[acp] + NADPH + H+ (R04959, EC 1.3.1.10). Catalysed by enoyl-[acyl-carrier protein] reductase I: fabI.
Step 13: Octanoyl-[acp] + Malonyl-[acyl-carrier protein] <=> 3-Oxodecanoyl-[acp]. Octanoyl-[acp] + Malonyl-[acyl-carrier protein] <=> 3-Oxodecanoyl-[acp] + CO2 + Acyl-carrier protein (R04960, EC 2.3.1.179). Catalysed by 3-oxoacyl-[acyl-carrier-protein] synthase II: fabF.
Step 14: 3-Oxodecanoyl-[acp] <=> (3R)-3-Hydroxydecanoyl-[acyl-carrier protein]. (3R)-3-Hydroxydecanoyl-[acyl-carrier protein] + NADP+ <=> 3-Oxodecanoyl-[acp] + NADPH (R04534, EC 1.1.1.100). Catalysed by 3-oxoacyl-[acyl-carrier protein] reductase: fabG, EGM87_04105, EGM87_05295, EGM87_05450, EGM87_18675, EGM87_20275.
Step 15: (3R)-3-Hydroxydecanoyl-[acyl-carrier protein] <=> trans-Dec-2-enoyl-[acp]. (3R)-3-Hydroxydecanoyl-[acyl-carrier protein] <=> trans-Dec-2-enoyl-[acp] + H2O (R04535, EC 4.2.1.59). Catalysed by 3-hydroxyacyl-[acyl-carrier-protein] dehydratase: fabZ.
Step 16: trans-Dec-2-enoyl-[acp] <=> Decanoyl-[acp]. Decanoyl-[acp] + NAD+ <=> trans-Dec-2-enoyl-[acp] + NADH + H+ (R04961, EC 1.3.1.9). Catalysed by enoyl-[acyl-carrier protein] reductase I: fabI; enoyl-[acyl-carrier protein] reductase II: EGM87_10195. Alternatively: Decanoyl-[acp] + NADP+ <=> trans-Dec-2-enoyl-[acp] + NADPH + H+ (R04962, EC 1.3.1.10). Catalysed by enoyl-[acyl-carrier protein] reductase I: fabI.
Step 17: Decanoyl-[acp] + Malonyl-[acyl-carrier protein] <=> 3-Oxododecanoyl-[acp]. Decanoyl-[acp] + Malonyl-[acyl-carrier protein] <=> 3-Oxododecanoyl-[acp] + CO2 + Acyl-carrier protein (R04963, EC 2.3.1.179). Catalysed by 3-oxoacyl-[acyl-carrier-protein] synthase II: fabF.
Step 18: 3-Oxododecanoyl-[acp] <=> (3R)-3-Hydroxydodecanoyl-[acyl-carrier protein]. (3R)-3-Hydroxydodecanoyl-[acyl-carrier protein] + NADP+ <=> 3-Oxododecanoyl-[acp] + NADPH + H+ (R04964, EC 1.1.1.100). Catalysed by 3-oxoacyl-[acyl-carrier protein] reductase: fabG, EGM87_04105, EGM87_05295, EGM87_05450, EGM87_18675, EGM87_20275.
Step 19: (3R)-3-Hydroxydodecanoyl-[acyl-carrier protein] <=> trans-Dodec-2-enoyl-[acp]. (3R)-3-Hydroxydodecanoyl-[acyl-carrier protein] <=> trans-Dodec-2-enoyl-[acp] + H2O (R04965, EC 4.2.1.59). Catalysed by 3-hydroxyacyl-[acyl-carrier-protein] dehydratase: fabZ.
Step 20: trans-Dodec-2-enoyl-[acp] <=> Dodecanoyl-[acyl-carrier protein]. Dodecanoyl-[acyl-carrier protein] + NAD+ <=> trans-Dodec-2-enoyl-[acp] + NADH + H+ (R04724, EC 1.3.1.9). Catalysed by enoyl-[acyl-carrier protein] reductase I: fabI; enoyl-[acyl-carrier protein] reductase II: EGM87_10195. Alternatively: Dodecanoyl-[acyl-carrier protein] + NADP+ <=> trans-Dodec-2-enoyl-[acp] + NADPH + H+ (R04725, EC 1.3.1.10). Catalysed by enoyl-[acyl-carrier protein] reductase I: fabI.
Step 21: Dodecanoyl-[acyl-carrier protein] + Malonyl-[acyl-carrier protein] <=> 3-Oxotetradecanoyl-[acp]. Dodecanoyl-[acyl-carrier protein] + Malonyl-[acyl-carrier protein] <=> 3-Oxotetradecanoyl-[acp] + CO2 + Acyl-carrier protein (R04726, EC 2.3.1.179). Catalysed by 3-oxoacyl-[acyl-carrier-protein] synthase II: fabF.
Step 22: 3-Oxotetradecanoyl-[acp] <=> (3R)-3-Hydroxytetradecanoyl-[acyl-carrier protein]. (3R)-3-Hydroxytetradecanoyl-[acyl-carrier protein] + NADP+ <=> 3-Oxotetradecanoyl-[acp] + NADPH + H+ (R04566, EC 1.1.1.100). Catalysed by 3-oxoacyl-[acyl-carrier protein] reductase: fabG, EGM87_04105, EGM87_05295, EGM87_05450, EGM87_18675, EGM87_20275.
Step 23: (3R)-3-Hydroxytetradecanoyl-[acyl-carrier protein] <=> trans-Tetradec-2-enoyl-[acp]. (3R)-3-Hydroxytetradecanoyl-[acyl-carrier protein] <=> trans-Tetradec-2-enoyl-[acp] + H2O (R04568, EC 4.2.1.59). Catalysed by 3-hydroxyacyl-[acyl-carrier-protein] dehydratase: fabZ.
Step 24: trans-Tetradec-2-enoyl-[acp] <=> Tetradecanoyl-[acp]. Tetradecanoyl-[acp] + NAD+ <=> trans-Tetradec-2-enoyl-[acp] + NADH + H+ (R04966, EC 1.3.1.9). Catalysed by enoyl-[acyl-carrier protein] reductase I: fabI; enoyl-[acyl-carrier protein] reductase II: EGM87_10195. Alternatively: Tetradecanoyl-[acp] + NADP+ <=> trans-Tetradec-2-enoyl-[acp] + NADPH + H+ (R04967, EC 1.3.1.10). Catalysed by enoyl-[acyl-carrier protein] reductase I: fabI.
Step 25: Tetradecanoyl-[acp] + Malonyl-[acyl-carrier protein] <=> 3-Oxohexadecanoyl-[acp]. Tetradecanoyl-[acp] + Malonyl-[acyl-carrier protein] <=> 3-Oxohexadecanoyl-[acp] + CO2 + Acyl-carrier protein (R04968, EC 2.3.1.179). Catalysed by 3-oxoacyl-[acyl-carrier-protein] synthase II: fabF.
Step 26: 3-Oxohexadecanoyl-[acp] <=> (3R)-3-Hydroxypalmitoyl-[acyl-carrier protein]. (3R)-3-Hydroxypalmitoyl-[acyl-carrier protein] + NADP+ <=> 3-Oxohexadecanoyl-[acp] + NADPH + H+ (R04543, EC 1.1.1.100). Catalysed by 3-oxoacyl-[acyl-carrier protein] reductase: fabG, EGM87_04105, EGM87_05295, EGM87_05450, EGM87_18675, EGM87_20275.
Step 27: (3R)-3-Hydroxypalmitoyl-[acyl-carrier protein] <=> trans-Hexadec-2-enoyl-[acp]. (3R)-3-Hydroxypalmitoyl-[acyl-carrier protein] <=> trans-Hexadec-2-enoyl-[acp] + H2O (R04544, EC 4.2.1.59). Catalysed by 3-hydroxyacyl-[acyl-carrier-protein] dehydratase: fabZ.
Step 28: trans-Hexadec-2-enoyl-[acp] <=> Hexadecanoyl-[acp]. Hexadecanoyl-[acp] + NAD+ <=> trans-Hexadec-2-enoyl-[acp] + NADH + H+ (R04969, EC 1.3.1.9). Catalysed by enoyl-[acyl-carrier protein] reductase I: fabI; enoyl-[acyl-carrier protein] reductase II: EGM87_10195. Alternatively: Hexadecanoyl-[acp] + NADP+ <=> trans-Hexadec-2-enoyl-[acp] + NADPH + H+ (R04970, EC 1.3.1.10). Catalysed by enoyl-[acyl-carrier protein] reductase I: fabI.

[Reaction sequence 2 (genes listed for only part of it)]
Step 1: Palmitoyl-CoA <=> trans-Hexadec-2-enoyl-CoA. Palmitoyl-CoA + FAD <=> trans-Hexadec-2-enoyl-CoA + FADH2 (R01279, EC 1.3.8.7). Catalysed by acyl-CoA dehydrogenase: EGM87_23030.
Step 2: trans-Hexadec-2-enoyl-CoA <=> (S)-3-Hydroxyhexadecanoyl-CoA. (S)-3-Hydroxyhexadecanoyl-CoA <=> trans-Hexadec-2-enoyl-CoA + H2O (R04738, EC 4.2.1.17). Catalysed by 3-hydroxyacyl-CoA dehydrogenase / enoyl-CoA hydratase / 3-hydroxybutyryl-CoA epimerase: EGM87_05435, EGM87_07580.
Step 3: (S)-3-Hydroxyhexadecanoyl-CoA <=> 3-Oxopalmitoyl-CoA. (S)-3-Hydroxyhexadecanoyl-CoA + NAD+ <=> 3-Oxopalmitoyl-CoA + NADH + H+ (R04737, EC 1.1.1.35). Catalysed by 3-hydroxyacyl-CoA dehydrogenase / enoyl-CoA hydratase / 3-hydroxybutyryl-CoA epimerase: EGM87_05435, EGM87_07580.
Step 4: 3-Oxopalmitoyl-CoA <=> Tetradecanoyl-CoA + Acetyl-CoA. Reaction R03991.
Step 5: Tetradecanoyl-CoA <=> trans-Tetradec-2-enoyl-CoA. Tetradecanoyl-CoA + FAD <=> trans-Tetradec-2-enoyl-CoA + FADH2 (R03990, EC 1.3.8.7). Catalysed by acyl-CoA dehydrogenase: EGM87_23030.
Step 6: trans-Tetradec-2-enoyl-CoA <=> (S)-3-Hydroxytetradecanoyl-CoA. (S)-3-Hydroxytetradecanoyl-CoA <=> trans-Tetradec-2-enoyl-CoA + H2O (R04740, EC 4.2.1.17). Catalysed by 3-hydroxyacyl-CoA dehydrogenase / enoyl-CoA hydratase / 3-hydroxybutyryl-CoA epimerase: EGM87_05435, EGM87_07580.
Step 7: (S)-3-Hydroxytetradecanoyl-CoA <=> 3-Oxotetradecanoyl-CoA. (S)-3-Hydroxytetradecanoyl-CoA + NAD+ <=> 3-Oxotetradecanoyl-CoA + NADH (R04739, EC 1.1.1.35). Catalysed by 3-hydroxyacyl-CoA dehydrogenase / enoyl-CoA hydratase / 3-hydroxybutyryl-CoA epimerase: EGM87_05435, EGM87_07580.
Step 8: 3-Oxotetradecanoyl-CoA <=> Lauroyl-CoA + Acetyl-CoA. Reaction R03858.
Step 9: Lauroyl-CoA <=> 2-trans-Dodecenoyl-CoA. Lauroyl-CoA + FAD <=> 2-trans-Dodecenoyl-CoA + FADH2 (R03857, EC 1.3.8.7). Catalysed by acyl-CoA dehydrogenase: EGM87_23030.
Step 10: 2-trans-Dodecenoyl-CoA <=> (S)-3-Hydroxydodecanoyl-CoA. (S)-3-Hydroxydodecanoyl-CoA <=> 2-trans-Dodecenoyl-CoA + H2O (R04170, EC 4.2.1.17). Catalysed by 3-hydroxyacyl-CoA dehydrogenase / enoyl-CoA hydratase / 3-hydroxybutyryl-CoA epimerase: EGM87_05435, EGM87_07580.
Step 11: (S)-3-Hydroxydodecanoyl-CoA <=> 3-Oxododecanoyl-CoA. (S)-3-Hydroxydodecanoyl-CoA + NAD+ <=> 3-Oxododecanoyl-CoA + NADH + H+ (R04741, EC 1.1.1.35). Catalysed by 3-hydroxyacyl-CoA dehydrogenase / enoyl-CoA hydratase / 3-hydroxybutyryl-CoA epimerase: EGM87_05435, EGM87_07580.
Step 12: 3-Oxododecanoyl-CoA <=> Decanoyl-CoA + Acetyl-CoA. Reaction R04742.
Step 13: Decanoyl-CoA <=> trans-Dec-2-enoyl-CoA. Decanoyl-CoA + FAD <=> trans-Dec-2-enoyl-CoA + FADH2 (R04754, EC 1.3.8.7). Catalysed by acyl-CoA dehydrogenase: EGM87_23030.
Step 14: trans-Dec-2-enoyl-CoA <=> (S)-Hydroxydecanoyl-CoA. (S)-Hydroxydecanoyl-CoA <=> trans-Dec-2-enoyl-CoA + H2O (R04744, EC 4.2.1.17). Catalysed by 3-hydroxyacyl-CoA dehydrogenase / enoyl-CoA hydratase / 3-hydroxybutyryl-CoA epimerase: EGM87_05435, EGM87_07580.
Step 15: (S)-Hydroxydecanoyl-CoA <=> 3-Oxodecanoyl-CoA. Reaction R04743.
Step 16: 3-Oxodecanoyl-CoA <=> Octanoyl-CoA + Acetyl-CoA. Reaction R03778.
Step 17: Octanoyl-CoA <=> trans-Oct-2-enoyl-CoA. Octanoyl-CoA + FAD <=> trans-Oct-2-enoyl-CoA + FADH2 (R03777, EC 1.3.8.7). Catalysed by acyl-CoA dehydrogenase: EGM87_23030.
Step 18: trans-Oct-2-enoyl-CoA <=> (S)-3-Hydroxyoctanoyl-CoA. (S)-3-Hydroxyoctanoyl-CoA <=> trans-Oct-2-enoyl-CoA + H2O (R04746, EC 4.2.1.17). Catalysed by 3-hydroxyacyl-CoA dehydrogenase / enoyl-CoA hydratase / 3-hydroxybutyryl-CoA epimerase: EGM87_05435, EGM87_07580.
Step 19: (S)-3-Hydroxyoctanoyl-CoA <=> 3-Oxooctanoyl-CoA. (S)-3-Hydroxyoctanoyl-CoA + NAD+ <=> 3-Oxooctanoyl-CoA + NADH + H+ (R04745, EC 1.1.1.35). Catalysed by 3-hydroxyacyl-CoA dehydrogenase / enoyl-CoA hydratase / 3-hydroxybutyryl-CoA epimerase: EGM87_05435, EGM87_07580.
Step 20: 3-Oxooctanoyl-CoA <=> Hexanoyl-CoA + Acetyl-CoA. Reaction R04747.
Step 21: Hexanoyl-CoA <=> trans-Hex-2-enoyl-CoA. Hexanoyl-CoA + FAD <=> trans-Hex-2-enoyl-CoA + FADH2 (R04751, EC 1.3.8.7). Catalysed by acyl-CoA dehydrogenase: EGM87_23030.
Step 22: trans-Hex-2-enoyl-CoA <=> (S)-Hydroxyhexanoyl-CoA. (S)-Hydroxyhexanoyl-CoA <=> trans-Hex-2-enoyl-CoA + H2O (R04749, EC 4.2.1.17). Catalysed by 3-hydroxyacyl-CoA dehydrogenase / enoyl-CoA hydratase / 3-hydroxybutyryl-CoA epimerase: EGM87_05435, EGM87_07580.
Step 23: (S)-Hydroxyhexanoyl-CoA <=> 3-Oxohexanoyl-CoA. (S)-Hydroxyhexanoyl-CoA + NAD+ <=> 3-Oxohexanoyl-CoA + NADH + H+ (R04748, EC 1.1.1.35). Catalysed by 3-hydroxyacyl-CoA dehydrogenase / enoyl-CoA hydratase / 3-hydroxybutyryl-CoA epimerase: EGM87_05435, EGM87_07580.
Step 24: 3-Oxohexanoyl-CoA <=> Butanoyl-CoA + Acetyl-CoA. Acetyl-CoA + Butanoyl-CoA <=> CoA + 3-Oxohexanoyl-CoA (R01177, EC 2.3.1.9). Catalysed by acetyl-CoA C-acetyltransferase: EGM87_05430, EGM87_06040, EGM87_07260, EGM87_07575, EGM87_10245, EGM87_10305, EGM87_19385, EGM87_20355, EGM87_21525, EGM87_23215.
Step 25: Butanoyl-CoA <=> Crotonoyl-CoA. Butanoyl-CoA + FAD <=> FADH2 + Crotonoyl-CoA (R01175, EC 1.3.8.7). Catalysed by acyl-CoA dehydrogenase: EGM87_23030.
Step 26: Crotonoyl-CoA <=> (S)-3-Hydroxybutanoyl-CoA. (S)-3-Hydroxybutanoyl-CoA <=> Crotonoyl-CoA + H2O (R03026, EC 4.2.1.17). Catalysed by 3-hydroxyacyl-CoA dehydrogenase / enoyl-CoA hydratase / 3-hydroxybutyryl-CoA epimerase: EGM87_05435, EGM87_07580.
Step 27: (S)-3-Hydroxybutanoyl-CoA <=> Acetoacetyl-CoA. (S)-3-Hydroxybutanoyl-CoA + NAD+ <=> Acetoacetyl-CoA + NADH + H+ (R01975, EC 1.1.1.35). Catalysed by 3-hydroxyacyl-CoA dehydrogenase / enoyl-CoA hydratase / 3-hydroxybutyryl-CoA epimerase: EGM87_05435, EGM87_07580.
Step 28: Acetoacetyl-CoA <=> Acetyl-CoA. 2 Acetyl-CoA <=> CoA + Acetoacetyl-CoA (R00238, EC 2.3.1.9). Catalysed by acetyl-CoA C-acetyltransferase: EGM87_05430, EGM87_06040, EGM87_07260, EGM87_07575, EGM87_10245, EGM87_10305, EGM87_19385, EGM87_20355, EGM87_21525, EGM87_23215.

[Reaction sequence 3]
Step 1: Pyruvate <=> (S)-2-Acetolactate. (S)-2-Acetolactate + CO2 <=> 2 Pyruvate (R00226, EC 2.2.1.6). Catalysed by acetolactate synthase I/II/III large subunit: EGM87_03885, EGM87_20645, EGM87_20675; acetolactate synthase I/III small subunit: ilvN (EGM87_03875).
Step 2: (S)-2-Acetolactate <=> 3-Hydroxy-3-methyl-2-oxobutanoic acid (R05071, EC 1.1.1.86). Catalysed by ketol-acid reductoisomerase: ilvC (EGM87_03870).
Step 3: 3-Hydroxy-3-methyl-2-oxobutanoic acid => (R)-2,3-Dihydroxy-3-methylbutanoate. (R)-2,3-Dihydroxy-3-methylbutanoate + NADP+ <=> 3-Hydroxy-3-methyl-2-oxobutanoic acid + NADPH + H+ (R04440, EC 1.1.1.86). Catalysed by ketol-acid reductoisomerase: ilvC.
* Alternative to steps 2-3: (S)-2-Acetolactate => (R)-2,3-Dihydroxy-3-methylbutanoate. (R)-2,3-Dihydroxy-3-methylbutanoate + NADP+ <=> (S)-2-Acetolactate + NADPH + H+ (R04439, EC 1.1.1.86). Catalysed by ketol-acid reductoisomerase: ilvC.
Step 4: (R)-2,3-Dihydroxy-3-methylbutanoate <=> 3-Methyl-2-oxobutanoic acid. (R)-2,3-Dihydroxy-3-methylbutanoate <=> 3-Methyl-2-oxobutanoic acid + H2O (R04441, EC 4.2.1.9). Catalysed by dihydroxy-acid dehydratase: ilvD (EGM87_20805).
Step 5: 3-Methyl-2-oxobutanoic acid <=> L-Valine. L-Valine + 2-Oxoglutarate <=> 3-Methyl-2-oxobutanoic acid + L-Glutamate (R01214, EC 2.6.1.42). Catalysed by branched-chain amino acid aminotransferase: EGM87_13180.
Step 6: New starting compound: 2-Oxobutanoate <=> (S)-2-Aceto-2-hydroxybutanoate. Pyruvate + 2-Oxobutanoate <=> (S)-2-Aceto-2-hydroxybutanoate + CO2 (R08648, EC 2.2.1.6). Catalysed by acetolactate synthase I/II/III large subunit: EGM87_03885, EGM87_20645, EGM87_20675; acetolactate synthase I/III small subunit: ilvN.
Step 7: (S)-2-Aceto-2-hydroxybutanoate <=> (R)-3-Hydroxy-3-methyl-2-oxopentanoate (R05069, EC 1.1.1.86). Catalysed by ketol-acid reductoisomerase: ilvC.
Step 8: (R)-3-Hydroxy-3-methyl-2-oxopentanoate => (R)-2,3-Dihydroxy-3-methylpentanoate. (R)-2,3-Dihydroxy-3-methylpentanoate + NADP+ <=> (R)-3-Hydroxy-3-methyl-2-oxopentanoate + NADPH + H+ (R05068, EC 1.1.1.86). Catalysed by ketol-acid reductoisomerase: ilvC.
Step 9: (R)-2,3-Dihydroxy-3-methylpentanoate <=> (S)-3-Methyl-2-oxopentanoic acid. (R)-2,3-Dihydroxy-3-methylpentanoate <=> (S)-3-Methyl-2-oxopentanoic acid + H2O (R05070, EC 4.2.1.9). Catalysed by dihydroxy-acid dehydratase: ilvD.
Step 10: (S)-3-Methyl-2-oxopentanoic acid <=> L-Isoleucine. L-Isoleucine + 2-Oxoglutarate <=> (S)-3-Methyl-2-oxopentanoic acid + L-Glutamate (R02199, EC 2.6.1.42). Catalysed by branched-chain amino acid aminotransferase: EGM87_13180.

[Reaction sequence 4 (genes listed for only part of it)]
Step 1: 5-Phospho-alpha-D-ribose 1-diphosphate + L-Glutamine <=> 5-Phosphoribosylamine. 5-Phosphoribosylamine + Diphosphate + L-Glutamate <=> L-Glutamine + 5-Phospho-alpha-D-ribose 1-diphosphate + H2O (R01072, EC 2.4.2.14). Catalysed by amidophosphoribosyltransferase: purF (EGM87_06325).
Step 2: 5-Phosphoribosylamine <=> 5'-Phosphoribosylglycinamide. ATP + 5-Phosphoribosylamine + Glycine <=> ADP + Orthophosphate + 5'-Phosphoribosylglycinamide (R04144, EC 6.3.4.13). Catalysed by phosphoribosylamine---glycine ligase: purD (EGM87_13435).
Step 3: 5'-Phosphoribosylglycinamide <=> 5'-Phosphoribosyl-N-formylglycinamide. 10-Formyltetrahydrofolate + 5'-Phosphoribosylglycinamide <=> Tetrahydrofolate + 5'-Phosphoribosyl-N-formylglycinamide (R04325, EC 2.1.2.2). Catalysed by phosphoribosylglycinamide formyltransferase 1: purN (EGM87_11395).
Step 4: 5'-Phosphoribosyl-N-formylglycinamide <=> 2-(Formamido)-N1-(5'-phosphoribosyl)acetamidine. ATP + 5'-Phosphoribosyl-N-formylglycinamide + L-Glutamine + H2O <=> ADP + Orthophosphate + 2-(Formamido)-N1-(5'-phosphoribosyl)acetamidine + L-Glutamate (R04463, EC 6.3.5.3). Catalysed by phosphoribosylformylglycinamidine synthase subunit PurS: purS (EGM87_03415); phosphoribosylformylglycinamidine synthase subunit PurQ / glutaminase: purQ (EGM87_03410); phosphoribosylformylglycinamidine synthase subunit PurL: purL (EGM87_12980).
Step 5: 2-(Formamido)-N1-(5'-phosphoribosyl)acetamidine <=> Aminoimidazole ribotide. ATP + 2-(Formamido)-N1-(5'-phosphoribosyl)acetamidine <=> ADP + Orthophosphate + Aminoimidazole ribotide (R04208, EC 6.3.3.1). Catalysed by phosphoribosylformylglycinamidine cyclo-ligase: purM (EGM87_11400).
Step 6: Aminoimidazole ribotide <=> 5-Carboxyamino-1-(5-phospho-D-ribosyl)imidazole. Reaction R07404.
Step 7: 5-Carboxyamino-1-(5-phospho-D-ribosyl)imidazole <=> 1-(5-Phospho-D-ribosyl)-5-amino-4-imidazolecarboxylate (R07405, EC 5.4.99.18). Catalysed by 5-(carboxyamino)imidazole ribonucleotide mutase: purE (EGM87_07860).
Step 8: 1-(5-Phospho-D-ribosyl)-5-amino-4-imidazolecarboxylate <=> 1-(5'-Phosphoribosyl)-5-amino-4-(N-succinocarboxamide)-imidazole. Reaction R04591.
Step 9: 1-(5'-Phosphoribosyl)-5-amino-4-(N-succinocarboxamide)-imidazole <=> 1-(5'-Phosphoribosyl)-5-amino-4-imidazolecarboxamide. 1-(5'-Phosphoribosyl)-5-amino-4-(N-succinocarboxamide)-imidazole <=> Fumarate + 1-(5'-Phosphoribosyl)-5-amino-4-imidazolecarboxamide (R04559, EC 4.3.2.2). Catalysed by adenylosuccinate lyase: purB (EGM87_08370).
Step 10: 1-(5'-Phosphoribosyl)-5-amino-4-imidazolecarboxamide <=> 1-(5'-Phosphoribosyl)-5-formamido-4-imidazolecarboxamide. 10-Formyltetrahydrofolate + 1-(5'-Phosphoribosyl)-5-amino-4-imidazolecarboxamide <=> Tetrahydrofolate + 1-(5'-Phosphoribosyl)-5-formamido-4-imidazolecarboxamide (R04560, EC 2.1.2.3). Catalysed by phosphoribosylaminoimidazolecarboxamide formyltransferase / IMP cyclohydrolase: purH (EGM87_15325).
Step 11: 1-(5'-Phosphoribosyl)-5-formamido-4-imidazolecarboxamide <=> IMP. IMP + H2O <=> 1-(5'-Phosphoribosyl)-5-formamido-4-imidazolecarboxamide (R01127, EC 3.5.4.10). Catalysed by phosphoribosylaminoimidazolecarboxamide formyltransferase / IMP cyclohydrolase: purH.

[Reaction sequence 5 (genes listed for only part of it)]
Step 1: L-Aspartate <=> 4-Phospho-L-aspartate. ATP + L-Aspartate <=> ADP + 4-Phospho-L-aspartate (R00480, EC 2.7.2.4). Catalysed by aspartate kinase: EGM87_02970, EGM87_10200.
Step 2: 4-Phospho-L-aspartate <=> L-Aspartate 4-semialdehyde. L-Aspartate 4-semialdehyde + Orthophosphate + NADP+ <=> 4-Phospho-L-aspartate + NADPH + H+ (R02291, EC 1.2.1.11). Catalysed by aspartate-semialdehyde dehydrogenase: EGM87_05990.
Step 3: L-Aspartate 4-semialdehyde <=> L-Homoserine. L-Homoserine + NAD+ <=> L-Aspartate 4-semialdehyde + NADH + H+ (R01773, EC 1.1.1.3). Catalysed by homoserine dehydrogenase: EGM87_17520. Alternatively: L-Homoserine + NADP+ <=> L-Aspartate 4-semialdehyde + NADPH + H+ (R01775, EC 1.1.1.3). Catalysed by homoserine dehydrogenase: EGM87_17520.
Step 4: L-Homoserine <=> O-Succinyl-L-homoserine. Succinyl-CoA + L-Homoserine <=> CoA + O-Succinyl-L-homoserine (R01777, EC 2.3.1.46). Catalysed by homoserine O-succinyltransferase/O-acetyltransferase: metA (EGM87_09995).
Step 5: O-Succinyl-L-homoserine <=> L-Cystathionine. O-Succinyl-L-homoserine + L-Cysteine <=> L-Cystathionine + Succinate (R03260, EC 2.5.1.48). Catalysed by cystathionine gamma-synthase: metB (EGM87_23810).
Step 6: From the product of step 3: L-Homoserine <=> O-Phospho-L-homoserine. ATP + L-Homoserine <=> ADP + O-Phospho-L-homoserine (R01771, EC 2.7.1.39). Catalysed by homoserine kinase type II: thrB (EGM87_10900).
Step 7: O-Phospho-L-homoserine <=> L-Cystathionine. Reaction R13363.
Step 8: L-Cystathionine <=> L-Homocysteine. L-Cystathionine + H2O <=> L-Homocysteine + Ammonia + Pyruvate (R01286, EC 4.4.1.13). Catalysed by cysteine-S-conjugate beta-lyase: metC (EGM87_16965).
Step 9: L-Homocysteine <=> L-Methionine. 5-Methyltetrahydrofolate + L-Homocysteine <=> Tetrahydrofolate + L-Methionine (R00946, EC 2.1.1.13). Catalysed by 5-methyltetrahydrofolate--homocysteine methyltransferase: EGM87_11360, metH (EGM87_11365).

[Reaction sequence 6 (genes listed for only part of it)]
Step 1: 5-Phospho-alpha-D-ribose 1-diphosphate <=> 1-(5-Phospho-D-ribosyl)-ATP. 1-(5-Phospho-D-ribosyl)-ATP + Diphosphate <=> ATP + 5-Phospho-alpha-D-ribose 1-diphosphate (R01071, EC 2.4.2.17). Catalysed by ATP phosphoribosyltransferase: hisG (EGM87_15435).
Step 2: 1-(5-Phospho-D-ribosyl)-ATP <=> Phosphoribosyl-AMP. Reaction R04035.
Step 3: Phosphoribosyl-AMP <=> 5-(5-Phospho-D-ribosylaminoformimino)-1-(5-phosphoribosyl)-imidazole-4-carboxamide. Phosphoribosyl-AMP + H2O <=> 5-(5-Phospho-D-ribosylaminoformimino)-1-(5-phosphoribosyl)-imidazole-4-carboxamide (R04037, EC 3.5.4.19). Catalysed by phosphoribosyl-AMP cyclohydrolase: hisI (EGM87_04270).
Step 4: 5-(5-Phospho-D-ribosylaminoformimino)-1-(5-phosphoribosyl)-imidazole-4-carboxamide <=> N-(5'-Phospho-D-1'-ribulosylformimino)-5-amino-1-(5''-phospho-D-ribosyl)-4-imidazolecarboxamide (R04640, EC 5.3.1.16). Catalysed by phosphoribosylformimino-5-aminoimidazole carboxamide ribotide isomerase: hisA (EGM87_01980).
Step 5: N-(5'-Phospho-D-1'-ribulosylformimino)-5-amino-1-(5''-phospho-D-ribosyl)-4-imidazolecarboxamide <=> D-erythro-1-(Imidazol-4-yl)glycerol 3-phosphate. N-(5'-Phospho-D-1'-ribulosylformimino)-5-amino-1-(5''-phospho-D-ribosyl)-4-imidazolecarboxamide + L-Glutamine <=> D-erythro-1-(Imidazol-4-yl)glycerol 3-phosphate + 1-(5'-Phosphoribosyl)-5-amino-4-imidazolecarboxamide + L-Glutamate (R04558, EC 4.3.2.10). Catalysed by imidazole glycerol-phosphate synthase subunit HisF: hisF (EGM87_01975); imidazole glycerol-phosphate synthase subunit HisH: hisH (EGM87_01985).
Step 6: D-erythro-1-(Imidazol-4-yl)glycerol 3-phosphate <=> 3-(Imidazol-4-yl)-2-oxopropyl phosphate. D-erythro-1-(Imidazol-4-yl)glycerol 3-phosphate <=> 3-(Imidazol-4-yl)-2-oxopropyl phosphate + H2O (R03457, EC 4.2.1.19). Catalysed by imidazoleglycerol-phosphate dehydratase: hisB (EGM87_01990).
Step 7: 3-(Imidazol-4-yl)-2-oxopropyl phosphate <=> L-Histidinol phosphate. Reaction R03243.
Step 8: L-Histidinol phosphate <=> L-Histidinol. L-Histidinol phosphate + H2O <=> L-Histidinol + Orthophosphate (R03013, EC 3.1.3.15). Catalysed by histidinol-phosphatase: hisN (EGM87_15205).
Step 9: L-Histidinol <=> L-Histidinal. L-Histidinol + NAD+ <=> L-Histidinal + NADH + H+ (R03012, EC 1.1.1.23). Catalysed by histidinol dehydrogenase: hisD (EGM87_15430).
Step 10: L-Histidinal <=> L-Histidine. L-Histidinal + H2O + NAD+ <=> L-Histidine + NADH + H+ (R01163, EC 1.1.1.23). Catalysed by histidinol dehydrogenase: hisD.

[Reaction sequence 7]
Step 1: Oxaloacetate <=> Phosphoenolpyruvate. ATP + Oxaloacetate <=> ADP + Phosphoenolpyruvate + CO2 (R00341, EC 4.1.1.49). Catalysed by phosphoenolpyruvate carboxykinase (ATP): EGM87_09535.
Step 2: Phosphoenolpyruvate <=> 2-Phospho-D-glycerate. 2-Phospho-D-glycerate <=> Phosphoenolpyruvate + H2O (R00658, EC 4.2.1.11). Catalysed by enolase 1/2/3: eno (EGM87_03795).
Step 3: 2-Phospho-D-glycerate <=> 3-Phospho-D-glycerate (R01518, EC 5.4.2.11). Catalysed by 2,3-bisphosphoglycerate-dependent phosphoglycerate mutase: gpmA (EGM87_07865).
Step 4: 3-Phospho-D-glycerate <=> 3-Phospho-D-glyceroyl phosphate. ATP + 3-Phospho-D-glycerate <=> ADP + 3-Phospho-D-glyceroyl phosphate (R01512, EC 2.7.2.3). Catalysed by phosphoglycerate kinase: EGM87_08245.
Step 5: 3-Phospho-D-glyceroyl phosphate <=> D-Glyceraldehyde 3-phosphate. D-Glyceraldehyde 3-phosphate + Orthophosphate + NAD+ <=> 3-Phospho-D-glyceroyl phosphate + NADH + H+ (R01061, EC 1.2.1.12). Catalysed by glyceraldehyde 3-phosphate dehydrogenase (phosphorylating): gap (EGM87_08250).
Step 6: D-Glyceraldehyde 3-phosphate <=> Glycerone phosphate (R01015, EC 5.3.1.1). Catalysed by triosephosphate isomerase (TIM): tpiA (EGM87_02410).
Step 7: Glycerone phosphate + D-Glyceraldehyde 3-phosphate <=> D-Fructose 1,6-bisphosphate. D-Fructose 1,6-bisphosphate <=> Glycerone phosphate + D-Glyceraldehyde 3-phosphate (R01068, EC 4.1.2.13). Catalysed by fructose-bisphosphate aldolase, class I: EGM87_08240.
Step 8: D-Fructose 1,6-bisphosphate <=> D-Fructose 6-phosphate. D-Fructose 1,6-bisphosphate + H2O <=> D-Fructose 6-phosphate + Orthophosphate (R00762, EC 3.1.3.11). Catalysed by fructose-1,6-bisphosphatase I: EGM87_08990; fructose-1,6-bisphosphatase II / sedoheptulose-1,7-bisphosphatase: glpX (EGM87_17510).

[Reaction sequence 8 (genes listed for only part of it)]
Step 1: L-Aspartate <=> 4-Phospho-L-aspartate. Reaction R00480 (EGM87_02970, EGM87_10200), as in step 1 of reaction sequence 5.
Step 2: 4-Phospho-L-aspartate <=> L-Aspartate 4-semialdehyde. Reaction R02291 (EGM87_05990), as in step 2 of reaction sequence 5.
Step 3: L-Aspartate 4-semialdehyde <=> (2S,4S)-4-Hydroxy-2,3,4,5-tetrahydrodipicolinate. L-Aspartate 4-semialdehyde + Pyruvate <=> (2S,4S)-4-Hydroxy-2,3,4,5-tetrahydrodipicolinate + H2O (R10147, EC 4.3.3.7). Catalysed by 4-hydroxy-tetrahydrodipicolinate synthase: dapA (EGM87_12785).
Step 4: (2S,4S)-4-Hydroxy-2,3,4,5-tetrahydrodipicolinate <=> 2,3,4,5-Tetrahydrodipicolinate. 2,3,4,5-Tetrahydrodipicolinate + NAD+ + H2O <=> (2S,4S)-4-Hydroxy-2,3,4,5-tetrahydrodipicolinate + NADH + H+ (R04198, EC 1.17.1.8). Catalysed by 4-hydroxy-tetrahydrodipicolinate reductase: dapB (EGM87_07365). Alternatively: 2,3,4,5-Tetrahydrodipicolinate + NADP+ + H2O <=> (2S,4S)-4-Hydroxy-2,3,4,5-tetrahydrodipicolinate + NADPH + H+ (R04199, EC 1.17.1.8). Catalysed by 4-hydroxy-tetrahydrodipicolinate reductase: dapB.
Step 5: 2,3,4,5-Tetrahydrodipicolinate <=> N-Succinyl-2-L-amino-6-oxoheptanedioate. Succinyl-CoA + 2,3,4,5-Tetrahydrodipicolinate + H2O <=> CoA + N-Succinyl-2-L-amino-6-oxoheptanedioate (R04365, EC 2.3.1.117). Catalysed by 2,3,4,5-tetrahydropyridine-2,6-dicarboxylate N-succinyltransferase: dapD (EGM87_15565).
Step 6: N-Succinyl-2-L-amino-6-oxoheptanedioate <=> N-Succinyl-LL-2,6-diaminoheptanedioate. Reaction R04475.
Step 7: N-Succinyl-LL-2,6-diaminoheptanedioate <=> LL-2,6-Diaminoheptanedioate. N-Succinyl-LL-2,6-diaminoheptanedioate + H2O <=> Succinate + LL-2,6-Diaminoheptanedioate (R02734, EC 3.5.1.18). Catalysed by succinyl-diaminopimelate desuccinylase: dapE (EGM87_00035).
Step 8: LL-2,6-Diaminoheptanedioate <=> meso-2,6-Diaminoheptanedioate (R02735, EC 5.1.1.7). Catalysed by diaminopimelate epimerase: dapF (EGM87_09635).
Step 9: meso-2,6-Diaminoheptanedioate <=> L-Lysine. Reaction R00451.

[Reaction sequence 9]
Step 1: Oxaloacetate + Acetyl-CoA <=> Citrate. Citrate + CoA <=> Acetyl-CoA + H2O + Oxaloacetate (R00351, EC 2.3.3.1). Catalysed by citrate synthase: EGM87_00610, EGM87_01675.
Step 2: Citrate <=> Isocitrate. Citrate <=> cis-Aconitate + H2O (R01325, EC 4.2.1.3). Catalysed by aconitate hydratase A / 2-methylisocitrate dehydratase: acnA (EGM87_07960). Then: Isocitrate <=> cis-Aconitate + H2O (R01900, EC 4.2.1.3). Catalysed by aconitate hydratase A / 2-methylisocitrate dehydratase: acnA. Alternatively: Citrate <=> Isocitrate (R01324, EC 4.2.1.3). Catalysed by aconitate hydratase A / 2-methylisocitrate dehydratase: acnA.
Step 3: Isocitrate <=> 2-Oxoglutarate. Isocitrate + NADP+ <=> Oxalosuccinate + NADPH + H+ (R01899, EC 1.1.1.42). Catalysed by isocitrate dehydrogenase: EGM87_01435. Then: Oxalosuccinate <=> 2-Oxoglutarate + CO2 (R00268, EC 1.1.1.42). Catalysed by isocitrate dehydrogenase: EGM87_01435. Alternatively: Isocitrate + NADP+ <=> 2-Oxoglutarate + CO2 + NADPH + H+ (R00267, EC 1.1.1.42). Catalysed by isocitrate dehydrogenase: EGM87_01435.

[Reaction sequence 10 (genes listed for only part of it)]
Step 1: Acetyl-CoA + Oxaloacetate <=> Citrate. Reaction R00351 (EGM87_00610, EGM87_01675), as in step 1 of reaction sequence 9.
Step 2: Citrate <=> cis-Aconitate. Reaction R01325 (acnA), as in step 2 of reaction sequence 9.
Step 3: cis-Aconitate <=> Isocitrate. Reaction R01900 (acnA), as in step 2 of reaction sequence 9.
Step 4: Isocitrate <=> Glyoxylate. Isocitrate <=> Succinate + Glyoxylate (R00479, EC 4.1.3.1). Catalysed by isocitrate/methylisocitrate lyase: EGM87_10960.
Step 5: Acetyl-CoA + Glyoxylate <=> (S)-Malate. (S)-Malate + CoA <=> Acetyl-CoA + H2O + Glyoxylate (R00472, EC 2.3.3.9). Catalysed by malate synthase: EGM87_04300. Alternatively: L-Malyl-CoA <=> Acetyl-CoA + Glyoxylate (R00473). Then: L-Malyl-CoA + H2O <=> (S)-Malate + CoA (R10612, EC 3.1.2.30). Catalysed by (3S)-malyl-CoA thioesterase: EGM87_10225.
Step 6: (S)-Malate <=> Oxaloacetate. (S)-Malate + NAD+ <=> Oxaloacetate + NADH + H+ (R00342, EC 1.1.1.37). Catalysed by malate dehydrogenase: mdh (EGM87_01360).

[Reaction sequence 11 (genes listed for only part of it)]
Step 1: Cob(II)yrinate a,c diamide <=> Adenosyl cobyrinate a,c diamide. 2 ATP + 2 Cob(II)yrinate a,c diamide + [Reduced NADPH---hemoprotein reductase] <=> 2 Triphosphate + 2 Adenosyl cobyrinate a,c diamide + [Oxidized NADPH---hemoprotein reductase] (R12184, EC 2.5.1.17). Catalysed by cob(I)alamin adenosyltransferase: cobO (EGM87_19635).
Step 2: Adenosyl cobyrinate a,c diamide <=> Adenosyl cobyrinate hexaamide. Reaction R05225.
Step 3: Adenosyl cobyrinate hexaamide <=> Adenosyl cobinamide. ATP + Adenosyl cobyrinate hexaamide + (R)-1-Aminopropan-2-ol <=> ADP + Orthophosphate + Adenosyl cobinamide (R07302, EC 6.3.1.10). Catalysed by adenosylcobinamide-phosphate synthase: cbiB (EGM87_19530).
Step 4: Adenosyl cobinamide <=> Adenosyl cobinamide phosphate. Adenosyl cobinamide + ATP <=> Adenosyl cobinamide phosphate + ADP (R05221, EC 2.7.1.156). Catalysed by adenosylcobinamide kinase / adenosylcobinamide-phosphate guanylyltransferase: cobU (EGM87_19535). Alternatively: Adenosyl cobinamide + GTP <=> Adenosyl cobinamide phosphate + GDP (R06558, EC 2.7.1.156). Catalysed by adenosylcobinamide kinase / adenosylcobinamide-phosphate guanylyltransferase: cobU.

Name of this pathway: Metabolic pathways - Sphingobium sp. RSMS
KEGG pathway sprs01100
Class: Pathway map
